Pathway: Carbon fixation in photosynthetic organisms - Pseudomonas syringae pv. tagetis
KEGG pathway psyi00710
Organism: Pseudomonas syringae pv. tagetis (Prokaryotes > Bacteria > other Gammaproteobacteria > Pseudomonas)
Derived from the reference map by orthology, which does not show that the pathway is active here.
Class: Metabolism > Energy metabolism

## Reductive pentose phosphate cycle (Calvin cycle) (module M00165, partly present)
1) CO2 + D-Ribulose 1,5-bisphosphate => 3-Phospho-D-glycerate. Reaction R00024. No gene is listed for this step.
2) 3-Phospho-D-glycerate => 3-Phospho-D-glyceroyl phosphate. ATP + 3-Phospho-D-glycerate <=> ADP + 3-Phospho-D-glyceroyl phosphate (R01512, EC 2.7.2.3). Catalysed by phosphoglycerate kinase: MME58_24465.
3) 3-Phospho-D-glyceroyl phosphate => D-Glyceraldehyde 3-phosphate. D-Glyceraldehyde 3-phosphate + Orthophosphate + NAD+ <=> 3-Phospho-D-glyceroyl phosphate + NADH + H+ (R01061, EC 1.2.1.12). Catalysed by glyceraldehyde 3-phosphate dehydrogenase (phosphorylating): gap (MME58_05500), MME58_09635.
4) D-Glyceraldehyde 3-phosphate <=> Glycerone phosphate (R01015, EC 5.3.1.1). Catalysed by triosephosphate isomerase (TIM): tpiA (MME58_21390).
5) D-Glyceraldehyde 3-phosphate + Glycerone phosphate => D-Fructose 1,6-bisphosphate. D-Fructose 1,6-bisphosphate <=> Glycerone phosphate + D-Glyceraldehyde 3-phosphate (R01068, EC 4.1.2.13). Catalysed by fructose-bisphosphate aldolase, class II: fba (MME58_24445).
6) D-Fructose 1,6-bisphosphate => D-Fructose 6-phosphate. D-Fructose 1,6-bisphosphate + H2O <=> D-Fructose 6-phosphate + Orthophosphate (R00762, EC 3.1.3.11). Catalysed by fructose-1,6-bisphosphatase I: MME58_01460.
7) D-Fructose 6-phosphate + D-Glyceraldehyde 3-phosphate <=> D-Erythrose 4-phosphate + D-Xylulose 5-phosphate (R01067, EC 2.2.1.1). Catalysed by transketolase: MME58_05895, MME58_05900, MME58_11455, MME58_11460, tkt (MME58_24475).
8) D-Erythrose 4-phosphate + Glycerone phosphate => Sedoheptulose 1,7-bisphosphate. Sedoheptulose 1,7-bisphosphate <=> Glycerone phosphate + D-Erythrose 4-phosphate (R01829, EC 4.1.2.13). Catalysed by fructose-bisphosphate aldolase, class II: fba.
9) From the product of step 7: D-Erythrose 4-phosphate + D-Fructose 6-phosphate => Sedoheptulose 7-phosphate + D-Glyceraldehyde 3-phosphate. Sedoheptulose 7-phosphate + D-Glyceraldehyde 3-phosphate <=> D-Erythrose 4-phosphate + D-Fructose 6-phosphate (R08575, EC 2.2.1.2). Catalysed by transaldolase: tal (MME58_09765).
10) From the product of step 8: Sedoheptulose 1,7-bisphosphate => Sedoheptulose 7-phosphate. Reaction R01845. No gene is listed for this step.
11) Sedoheptulose 7-phosphate + D-Glyceraldehyde 3-phosphate <=> D-Ribose 5-phosphate + D-Xylulose 5-phosphate (R01641, EC 2.2.1.1). Catalysed by transketolase: MME58_05895, MME58_05900, MME58_11455, MME58_11460, tkt.
12) D-Ribose 5-phosphate <=> D-Ribulose 5-phosphate (R01056, EC 5.3.1.6). Catalysed by ribose 5-phosphate isomerase A: rpiA (MME58_24795); ribose 5-phosphate isomerase B: rpiB (MME58_13505).
13) From the product of step 11: D-Xylulose 5-phosphate => D-Ribulose 5-phosphate. D-Ribulose 5-phosphate <=> D-Xylulose 5-phosphate (R01529, EC 5.1.3.1). Catalysed by ribulose-phosphate 3-epimerase: rpe (MME58_23565).
14) D-Ribulose 5-phosphate => D-Ribulose 1,5-bisphosphate. Reaction R01523. No gene is listed for this step.

## C4-dicarboxylic acid cycle, phosphoenolpyruvate carboxykinase type (module M00170, partly present)
1) Phosphoenolpyruvate => Oxaloacetate. Orthophosphate + Oxaloacetate <=> H2O + Phosphoenolpyruvate + CO2 (R00345, EC 4.1.1.31). Catalysed by phosphoenolpyruvate carboxylase: ppc (MME58_06600).
2) Oxaloacetate <=> L-Aspartate. Reaction R00355. No gene is listed for this step.
3) L-Aspartate <=> Oxaloacetate. Reaction R00355. No gene is listed for this step.
4) Oxaloacetate => Phosphoenolpyruvate. ATP + Oxaloacetate <=> ADP + Phosphoenolpyruvate + CO2 (R00341, EC 4.1.1.49). Catalysed by phosphoenolpyruvate carboxykinase (ATP): MME58_00470.

## Further reactions
- (S)-Malate <=> Pyruvate + CO2. (S)-Malate + NADP+ <=> Pyruvate + CO2 + NADPH + H+ (R00216, EC 1.1.1.40). Catalysed by malate dehydrogenase (oxaloacetate-decarboxylating)(NADP+): MME58_01630.
